Nucleotide Salvage Pathway in Escherichia coli K-12
Subsystem of Escherichia_coli_K12_SEED_model (Dordt-Statistics-Research/Bacterial-Code), a genome-scale metabolic model of Escherichia coli K-12. It holds 139 reactions and 77 genes.
The model file names no subsystems; reactions are grouped by the subsystem or pathway that their identifiers have in BiGG, VMH, KEGG or MetaCyc, so a group may be only a fragment of its pathway.

1. CustomReaction (23PDE2pp_c0), EC 3.1.4.16
   2',3'-Cyclic UMP + H2O => H+ + 3'-UMP  (periplasm)
   Genes: fig|83333.1.peg.4123

2. CustomReaction (3NTD2pp_c0), EC 3.1.3.6
   H2O + 3'-UMP => Uridine + Phosphate  (periplasm)
   Genes: fig|83333.1.peg.4123

3. CustomReaction (23PDE4pp_c0), EC 3.1.4.16
   H2O + 2',3'-Cyclic CMP => H+ + 3'-CMP  (periplasm)
   Genes: fig|83333.1.peg.4123

4. CustomReaction (3NTD4pp_c0), EC 3.1.3.6
   H2O + 3'-CMP => Cytidine + Phosphate  (periplasm)
   Genes: fig|83333.1.peg.4123

5. CustomReaction (23PDE7pp_c0), EC 3.1.4.16
   2',3'-Cyclic AMP + H2O => H+ + 3'-AMP  (periplasm)
   Genes: fig|83333.1.peg.4123

6. CustomReaction (3NTD7pp_c0), EC 3.1.3.6
   H2O + 3'-AMP => Adenosine + Phosphate  (periplasm)
   Genes: fig|83333.1.peg.4123

7. CustomReaction (23PDE9pp_c0), EC 3.1.4.16
   H2O + 2',3'-Cyclic GMP => H+ + Gp  (periplasm)
   Genes: fig|83333.1.peg.4123

8. CustomReaction (3NTD9pp_c0), EC 3.1.3.6
   H2O + Gp => Guanosine + Phosphate  (periplasm)
   Genes: fig|83333.1.peg.4123

9. ATP AMP phosphotransferase (ADK1_c0), EC 2.7.4.3
   AMP + ATP <=> 2 ADP  (cytosol_0)
   Genes: fig|83333.1.peg.470

10. adentylate kinase GTP (ADK3_c0), EC 2.7.4.10, 2.7.4.4
   AMP + GTP <=> ADP + GDP  (cytosol_0)
   Genes: fig|83333.1.peg.470

11. ATP pyrophosphate lyase cyclizing (ADNCYC_c0), EC 4.6.1.1
   ATP => PPi + cAMP  (cytosol_0)
   Genes: fig|83333.1.peg.3731

12. Adenosine 3 5 phosphate 5 nucleotidohydrolase (PDE1_c0), EC 3.1.4.17
   H2O + cAMP => AMP + H+  (cytosol_0)
   Genes: fig|83333.1.peg.1476

13. ADPribose ribophosphohydrolase (ADPRDP_c0), EC 3.6.1.13
   H2O + ADPribose => AMP + 2 H+ + ribose-5-phosphate  (cytosol_0)
   Genes: fig|83333.1.peg.3332 or fig|83333.1.peg.2981

14. AMP phosphoribohydrolase (AMPN_c0), EC 3.2.2.4
   AMP + H2O => Adenine + ribose-5-phosphate  (cytosol_0)
   Genes: fig|83333.1.peg.1959

15. Adenine aminohydrolase (ADD_c0), EC 3.5.4.2
   H2O + H+ + Adenine => NH3 + HYXN  (cytosol_0)
   Genes: fig|83333.1.peg.3602

16. Xanthine NAD oxidoreductase (HXAND_c0), EC 1.1.1.204
   NAD + H2O + HYXN => XAN + NADH + H+  (cytosol_0)
   Genes: fig|83333.1.peg.2818 and fig|83333.1.peg.2819 and fig|83333.1.peg.2820

17. Xanthosine orthophosphate ribosyltransferase (PUNP7_c0), EC 2.4.2.1
   Xanthosine + Phosphate <=> XAN + Ribose 1-phosphate  (cytosol_0)
   Genes: fig|83333.1.peg.2374

18. xanthine NAD oxidoreductase (XAND_c0), EC 1.1.1.204
   NAD + XAN + H2O => NADH + H+ + Urate  (cytosol_0)
   Genes: fig|83333.1.peg.2818 and fig|83333.1.peg.2819 and fig|83333.1.peg.2820

19. XMP pyrophosphate phosphoribosyltransferase (XPPT_c0), EC 2.4.2.22
   PRPP + XAN => PPi + XMP  (cytosol_0)
   Genes: fig|83333.1.peg.233

20. Xanthosine 5 phosphate phosphohydrolase (NTD10_c0), EC 3.1.3.5
   H2O + XMP => Xanthosine + Phosphate  (cytosol_0)
   Genes: fig|83333.1.peg.2700

21. Xanthosine ribohydrolase (XTSNH_c0), EC 3.2.2.8
   Xanthosine + H2O => XAN + D-Ribose  (cytosol_0)
   Genes: fig|83333.1.peg.30

22. Adenosine orthophosphate ribosyltransferase (PUNP1_c0), EC 2.4.2.1
   Adenosine + Phosphate <=> Adenine + Ribose 1-phosphate  (cytosol_0)
   Genes: fig|83333.1.peg.4292

23. AMP pyrophosphate phosphoribosyltransferase (ADPT_c0), EC 2.4.2.7
   PRPP + Adenine => AMP + PPi  (cytosol_0)
   Genes: fig|83333.1.peg.465

24. Deoxyadenosine orthophosphate ribosyltransferase (PUNP2_c0), EC 2.4.2.4
   Phosphate + Deoxyadenosine <=> Adenine + deoxyribose-1-phosphate  (cytosol_0)
   Genes: fig|83333.1.peg.4292

25. deoxyuridine orthophosphate 2 deoxy D ribosyltransferase (DURIPP_c0), EC 2.4.2.4
   Deoxyuridine + Phosphate <=> Uracil + deoxyribose-1-phosphate  (cytosol_0)
   Genes: fig|83333.1.peg.4290 or fig|83333.1.peg.4292

26. 5 6 Dihydrouracil NAD oxidoreductase (DURADx_c0), EC 1.3.1.1
   Hydrouracil + NAD <=> NADH + Uracil + H+  (cytosol_0)
   Genes: fig|83333.1.peg.2122 and fig|83333.1.peg.2121

27. Uridine orthophosphate ribosyltransferase (PYNP2r_c0), EC 2.4.2.2
   Uridine + Phosphate <=> Uracil + Ribose 1-phosphate  (cytosol_0)
   Genes: fig|83333.1.peg.3758

28. CustomReaction (PYROX_c0)
   NADH + Uracil + H+ + O2 => Ureidoacrylate peracid + NAD  (cytosol_0)
   Genes: fig|83333.1.peg.1000 and fig|83333.1.peg.995

29. CustomReaction (URACPAH_c0), EC 3.5.1.110
   Ureidoacrylate peracid + H2O => Carbamate + Peroxyaminoacrylate + H+  (cytosol_0)
   Genes: fig|83333.1.peg.999

30. carbamate hydro lyase (CBMD_c0), EC 4.2.1.104
   Carbamate + 2 H+ => NH3 + CO2  (cytosol_0)
   Genes: unknown gene

31. CustomReaction (POAACR_c0)
   NADH + Peroxyaminoacrylate => NAD + H2O + 3-Aminoacrylate  (cytosol_0)
   Genes: fig|83333.1.peg.998

32. CustomReaction (3AMACHYD_c0), EC 3.5.1.-
   H2O + H+ + 3-Aminoacrylate => NH3 + 3-Oxopropanoate  (cytosol_0)
   Genes: fig|83333.1.peg.997

33. CustomReaction (MSAR_c0), EC 1.1.1.-, 1.1.1.298
   3-Oxopropanoate + NADPH + H+ => NADP + Hydracrylic acid  (cytosol_0)
   Genes: fig|83333.1.peg.996 or fig|83333.1.peg.1527

34. UMP pyrophosphate phosphoribosyltransferase (UPPRT_c0), EC 2.4.2.9
   PRPP + Uracil => UMP + PPi  (cytosol_0)
   Genes: fig|83333.1.peg.2467

35. Uridine 5 monophosphate phosphohydrolase (NTD2_c0), EC 3.1.3.5
   UMP + H2O => Uridine + Phosphate  (cytosol_0)
   Genes: fig|83333.1.peg.2700 or fig|83333.1.peg.4282

36. GTP uridine 5 phosphotransferase (URIK2_c0), EC 2.7.1.48
   Uridine + GTP => UMP + H+ + GDP  (cytosol_0)
   Genes: fig|83333.1.peg.2042

37. ATP nucleoside phosphate phosphotransferase (UMPK_c0), EC 2.7.4.14
   UMP + ATP <=> ADP + UDP  (cytosol_0)
   Genes: fig|83333.1.peg.895 or fig|83333.1.peg.171

38. guanosine orthophosphate ribosyltransferase (PUNP3_c0), EC 2.4.2.15
   Guanosine + Phosphate <=> Ribose 1-phosphate + Guanine  (cytosol_0)
   Genes: fig|83333.1.peg.2374 or fig|83333.1.peg.4292

39. Guanine aminohydrolase (GUAD_c0), EC 3.5.4.3
   H2O + H+ + Guanine => NH3 + XAN  (cytosol_0)
   Genes: fig|83333.1.peg.2835

40. GMP pyrophosphate phosphoribosyltransferase (GUAPRT_c0), EC 2.4.2.7
   PRPP + Guanine => GMP + PPi  (cytosol_0)
   Genes: fig|83333.1.peg.233 or fig|83333.1.peg.125

41. ATP dGMP phosphotransferase (GK1_c0), EC 2.7.4.8
   GMP + ATP <=> ADP + GDP  (cytosol_0)
   Genes: fig|83333.1.peg.3584

42. Guanosine 5 monophosphate phosphohydrolase (NTD9_c0), EC 3.1.3.5
   GMP + H2O => Guanosine + Phosphate  (cytosol_0)
   Genes: fig|83333.1.peg.2700

43. ATP inosine 5 phosphotransferase (GSNK_c0), EC 2.7.1.73
   Guanosine + ATP => GMP + ADP + H+  (cytosol_0)
   Genes: fig|83333.1.peg.473

44. Deoxyguanosine orthophosphate ribosyltransferase (PUNP4_c0), EC 2.4.2.4
   Deoxyguanosine + Phosphate <=> deoxyribose-1-phosphate + Guanine  (cytosol_0)
   Genes: fig|83333.1.peg.2374 or fig|83333.1.peg.4292

45. Deoxyinosine orthophosphate ribosyltransferase (PUNP6_c0), EC 2.4.2.4
   Deoxyinosine + Phosphate <=> HYXN + deoxyribose-1-phosphate  (cytosol_0)
   Genes: fig|83333.1.peg.2374 or fig|83333.1.peg.4292

46. IMP pyrophosphate phosphoribosyltransferase (HXPRT_c0), EC 2.4.2.8
   PRPP + HYXN => PPi + IMP  (cytosol_0)
   Genes: fig|83333.1.peg.233 or fig|83333.1.peg.125

47. Inosine 5 monophosphate phosphohydrolase (NTD11_c0), EC 3.1.3.5
   H2O + IMP => Inosine + Phosphate  (cytosol_0)
   Genes: fig|83333.1.peg.2700

48. Inosine ribohydrolase (INSH_c0), EC 3.2.2.8
   Inosine + H2O => HYXN + D-Ribose  (cytosol_0)
   Genes: fig|83333.1.peg.30

49. inosine orthophosphate ribosyltransferase (PUNP5_c0), EC 2.4.2.15
   Inosine + Phosphate <=> HYXN + Ribose 1-phosphate  (cytosol_0)
   Genes: fig|83333.1.peg.2374 or fig|83333.1.peg.4292

50. ATP inosine 5 phosphotransferase (INSK_c0), EC 2.7.1.73
   Inosine + ATP => ADP + H+ + IMP  (cytosol_0)
   Genes: fig|83333.1.peg.473

51. Thymidine orthophosphate deoxyribosyltransferase (TMDPP_c0), EC 2.4.2.4
   Thymidine + Phosphate <=> Thymine + deoxyribose-1-phosphate  (cytosol_0)
   Genes: fig|83333.1.peg.4290

52. CustomReaction (AP4AS_c0), EC 2.7.7
   2 ATP + H+ => PPi + AppppA  (cytosol_0)
   Genes: fig|83333.1.peg.4041

53. P1 P4 Bis5 nucleosyl tetraphosphate nucleotidebisphosphohydrolase (AP4AH_c0), EC 3.6.1.41
   H2O + AppppA => 2 ADP + 2 H+  (cytosol_0)
   Genes: fig|83333.1.peg.50

54. Ap5A hydrolase (AP5AH_c0), EC 3.6.1.61
   H2O + Bis(5'-adenosyl) pentaphosphate => ATP + ADP + 2 H+  (cytosol_0)
   Genes: fig|83333.1.peg.50

55. ATP aminohydrolase (ATPHs_c0), EC 3.5.4.18
   H2O + ATP + H+ => NH3 + ITP  (cytosol_0)
   Genes: unknown gene

56. adentylate kinase ITP (ADK4_c0), EC 2.7.4.3
   ITP + AMP <=> ADP + IDP  (cytosol_0)
   Genes: fig|83333.1.peg.470

57. ITP diphosphohydrolase (NTP10_c0), EC 3.6.1.5
   ITP + H2O => H+ + Phosphate + IDP  (cytosol_0)
   Genes: fig|83333.1.peg.4074 or fig|83333.1.peg.4302

58. Inosine 5 triphosphate pyrophosphohydrolase (NTPP9_c0), EC 3.6.1.19
   ITP + H2O => PPi + H+ + IMP  (cytosol_0)
   Genes: fig|83333.1.peg.2905

59. Cytidine 5 monophosphate phosphoribodeoxyribohydrolase (CMPN_c0), EC 3.2.2.10
   CMP + H2O => Cytosine + ribose-5-phosphate  (cytosol_0)
   Genes: unknown gene

60. Cytosine aminohydrolase (CSND_c0), EC 3.5.4.1
   H2O + H+ + Cytosine => NH3 + Uracil  (cytosol_0)
   Genes: fig|83333.1.peg.334

61. ATP CMP phosphotransferase (CYTK1_c0), EC 2.7.4.14
   CMP + ATP <=> ADP + CDP  (cytosol_0)
   Genes: fig|83333.1.peg.895

62. ATP nucleoside diphosphate phosphatransferase (NDPK3_c0), EC 2.7.4.6
   ATP + CDP <=> ADP + CTP  (cytosol_0)
   Genes: fig|83333.1.peg.2488 or fig|83333.1.peg.470

63. CTP diphosphohydrolase (NTP5_c0), EC 3.6.1.5
   H2O + CTP => H+ + CDP + Phosphate  (cytosol_0)
   Genes: fig|83333.1.peg.4074

64. 2 Deoxycytidine diphosphate oxidized thioredoxin 2 oxidoreductase (RNDR3_c0), EC 1.17.4.1
   trdrd + CDP => trdox + dCDP + H2O  (cytosol_0)
   Genes: (fig|83333.1.peg.2207 and fig|83333.1.peg.2208 and fig|83333.1.peg.3709) or (fig|83333.1.peg.2207 and fig|83333.1.peg.2208 and fig|83333.1.peg.2553)

65. ATP CMP phosphotransferase (CYTK2_c0), EC 2.7.4.14
   ATP + dCMP <=> dCDP + ADP  (cytosol_0)
   Genes: fig|83333.1.peg.895

66. ATP nucleoside diphosphate phosphatransferase (NDPK7_c0), EC 2.7.4.6
   dCDP + ATP <=> ADP + dCTP  (cytosol_0)
   Genes: fig|83333.1.peg.470 or fig|83333.1.peg.2488

67. dCTP aminohydrolase (DCTPD_c0), EC 3.5.4.13
   H2O + H+ + dCTP => NH3 + dUTP  (cytosol_0)
   Genes: fig|83333.1.peg.2041

68. dUTP nucleotidohydrolase (DUTPDP_c0), EC 3.6.1.23
   H2O + dUTP => dUMP + PPi + H+  (cytosol_0)
   Genes: fig|83333.1.peg.3576 or fig|83333.1.peg.2224

69. 5 nucleotidase dUMP (NTD1_c0), EC 3.1.3.5
   H2O + dUMP => Deoxyuridine + Phosphate  (cytosol_0)
   Genes: fig|83333.1.peg.2265 or fig|83333.1.peg.2700 or fig|83333.1.peg.4282

70. ATP deoxyuridine 5 phosphotransferase (DURIK1_c0), EC 2.7.1.21
   Deoxyuridine + ATP => dUMP + ADP + H+  (cytosol_0)
   Genes: fig|83333.1.peg.1225

71. 5 10 Methylenetetrahydrofolate dUMP C methyltransferase (TMDS_c0), EC 2.1.1.45
   5-10-Methylenetetrahydrofolate + dUMP => dTMP + Dihydrofolate  (cytosol_0)
   Genes: fig|83333.1.peg.2780

72. ATP dTMP phosphotransferase (DTMPK_c0), EC 2.7.4.9
   dTMP + ATP <=> dTDP + ADP  (cytosol_0)
   Genes: fig|83333.1.peg.1083

73. ATP nucleoside diphosphate phosphatransferase (NDPK4_c0), EC 2.7.4.6
   dTDP + ATP <=> TTP + ADP  (cytosol_0)
   Genes: fig|83333.1.peg.470 or fig|83333.1.peg.2488

74. Nucleoside triphosphate pyrophosphorylase dttp (NTPP7_c0), EC 3.6.1.19, 3.6.1.9
   TTP + H2O => dTMP + PPi + H+  (cytosol_0)
   Genes: fig|83333.1.peg.2737 or fig|83333.1.peg.2224

75. Thymidylate 5 phosphohydrolase (NTD5_c0), EC 3.1.3.5
   dTMP + H2O => Thymidine + Phosphate  (cytosol_0)
   Genes: fig|83333.1.peg.2265 or fig|83333.1.peg.2700 or fig|83333.1.peg.4282

76. ATP thymidine 5 phosphotransferase (TMDK1_c0), EC 2.7.1.21
   ATP + Thymidine => dTMP + ADP + H+  (cytosol_0)
   Genes: fig|83333.1.peg.1225

77. ATP nucleoside diphosphate phosphatransferase (NDPK6_c0), EC 2.7.4.6
   ATP + dUDP <=> ADP + dUTP  (cytosol_0)
   Genes: fig|83333.1.peg.2488 or fig|83333.1.peg.470

78. dCTP nucleotidohydrolase (NTPP3_c0), EC 3.6.1.12
   H2O + dCTP => PPi + H+ + dCMP  (cytosol_0)
   Genes: fig|83333.1.peg.2737 or fig|83333.1.peg.2224 or fig|83333.1.peg.1742

79. 2 Deoxycytidine 5 monophosphate phosphohydrolase (NTD3_c0), EC 3.1.3.5
   H2O + dCMP => Deoxycytidine + Phosphate  (cytosol_0)
   Genes: fig|83333.1.peg.2700 or fig|83333.1.peg.2265

80. Deoxycytidine aminohydrolase (DCYTD_c0), EC 3.5.4.5
   H2O + H+ + Deoxycytidine => NH3 + Deoxyuridine  (cytosol_0)
   Genes: fig|83333.1.peg.2118

81. ribonucleoside diphosphate reductase CDP glutaredoxin (RNDR3b_c0)
   CDP + glutaredoxin (reduced) => dCDP + H2O + glutaredoxin (oxidized)  (cytosol_0)
   Genes: (fig|83333.1.peg.835 and fig|83333.1.peg.2636 and fig|83333.1.peg.2637) or (fig|83333.1.peg.3546 and fig|83333.1.peg.2636 and fig|83333.1.peg.2637) or (fig|83333.1.peg.1640 and fig|83333.1.peg.2636 and fig|83333.1.peg.2637) or (fig|83333.1.peg.1049 and fig|83333.1.peg.2636 and fig|83333.1.peg.2637)

82. CTP pyrophosphohydrolase (NTPP4_c0), EC 3.6.1.8
   H2O + CTP => CMP + PPi + H+  (cytosol_0)
   Genes: fig|83333.1.peg.1742 or fig|83333.1.peg.2737

83. CustomReaction (RNTR3c2_c0)
   2 flavodoxin (reduced) + 2 H+ + CTP => 2 Flavodoxin semi oxidized + H2O + dCTP  (cytosol_0)
   Genes: (fig|83333.1.peg.674 and fig|83333.1.peg.3843 and fig|83333.1.peg.4148 and fig|83333.1.peg.4147) or (fig|83333.1.peg.2847 and fig|83333.1.peg.3843 and fig|83333.1.peg.4148 and fig|83333.1.peg.4147) or (fig|83333.1.peg.674 and fig|83333.1.peg.4148) or (fig|83333.1.peg.2847 and fig|83333.1.peg.4148)

84. Gp4G hydrolase (GP4GH_c0)
   H2O + GppppG => 2 H+ + 2 GDP  (cytosol_0)
   Genes: fig|83333.1.peg.50

85. GTP amine hydrolysis spontaneous (GTPHs_c0)
   H2O + H+ + GTP => NH3 + XTP  (cytosol_0)
   Genes: unknown gene

86. nucleoside triphosphatase XTP (NTP12_c0), EC 3.6.1.15
   H2O + XTP => H+ + XDP + Phosphate  (cytosol_0)
   Genes: fig|83333.1.peg.4302

87. XTP pyrophosphohydrolase (NTPP11_c0), EC 3.6.1.19
   H2O + XTP => PPi + H+ + XMP  (cytosol_0)
   Genes: fig|83333.1.peg.2905

88. GTP pyrophosphate lyase cyclizing (GUACYC_c0), EC 4.6.1.1
   GTP => PPi + cGMP  (cytosol_0)
   Genes: unknown gene

89. Guanosine 3 5 cyclic phosphate 5 nucleotidohydrolase (PDE4_c0), EC 3.1.4.35
   H2O + cGMP => GMP + H+  (cytosol_0)
   Genes: fig|83333.1.peg.1476

90. ATP nucleoside diphosphate phosphatransferase (NDPK1_c0), EC 2.7.4.6
   ATP + GDP <=> ADP + GTP  (cytosol_0)
   Genes: fig|83333.1.peg.470 or fig|83333.1.peg.2488

91. ATP nucleoside diphosphate phosphatransferase (NDPK2_c0), EC 2.7.4.6
   ATP + UDP <=> ADP + UTP  (cytosol_0)
   Genes: fig|83333.1.peg.470 or fig|83333.1.peg.2488

92. Uridine triphosphate pyrophosphohydrolase (NTPP8_c0), EC 3.6.1.19
   H2O + UTP => UMP + PPi + H+  (cytosol_0)
   Genes: fig|83333.1.peg.2737

93. CustomReaction (RNTR4c2_c0)
   2 flavodoxin (reduced) + 2 H+ + UTP => 2 Flavodoxin semi oxidized + H2O + dUTP  (cytosol_0)
   Genes: (fig|83333.1.peg.674 and fig|83333.1.peg.3843 and fig|83333.1.peg.4148 and fig|83333.1.peg.4147) or (fig|83333.1.peg.2847 and fig|83333.1.peg.3843 and fig|83333.1.peg.4148 and fig|83333.1.peg.4147) or (fig|83333.1.peg.674 and fig|83333.1.peg.4148) or (fig|83333.1.peg.2847 and fig|83333.1.peg.4148)

94. ATP nicotinamide nucleotide adenylyltransferase (NNATr_c0), EC 2.7.7.1
   Nicotinate ribonucleotide + ATP + H+ <=> Deamido-NAD + PPi  (cytosol_0)
   Genes: fig|83333.1.peg.640

95. CustomReaction (NTD10pp_c0), EC 3.1.3.5
   H2O + XMP => Xanthosine + Phosphate  (periplasm)
   Genes: fig|83333.1.peg.476 or fig|83333.1.peg.3965

96. CustomReaction (NTD11pp_c0), EC 3.1.3.5, 3.1.3.99
   IMP + H2O => Inosine + Phosphate  (periplasm)
   Genes: fig|83333.1.peg.476 or fig|83333.1.peg.3965

97. CustomReaction (NTD12pp_c0)
   dIMP + H2O => Phosphate + Deoxyinosine  (periplasm)
   Genes: fig|83333.1.peg.476 or fig|83333.1.peg.3965

98. CustomReaction (NTD1pp_c0), EC 3.1.3.5, 3.1.3.89
   H2O + dUMP => Deoxyuridine + Phosphate  (periplasm)
   Genes: fig|83333.1.peg.476 or fig|83333.1.peg.3965

99. CustomReaction (NTD2pp_c0), EC 3.1.3.5
   UMP + H2O => Uridine + Phosphate  (periplasm)
   Genes: fig|83333.1.peg.476 or fig|83333.1.peg.3965

100. CustomReaction (NTD3pp_c0), EC 3.1.3.5, 3.1.3.89
   H2O + dCMP => Deoxycytidine + Phosphate  (periplasm)
   Genes: fig|83333.1.peg.476 or fig|83333.1.peg.3965

101. Cytidine 5 monophosphate phosphohydrolase (NTD4_c0), EC 3.1.3.5
   CMP + H2O => Cytidine + Phosphate  (cytosol_0)
   Genes: fig|83333.1.peg.2700

102. Cytidine aminohydrolase (CYTD_c0), EC 3.5.4.5
   H2O + Cytidine + H+ => Uridine + NH3  (cytosol_0)
   Genes: fig|83333.1.peg.2118

103. GTP cytidine 5 phosphotransferase (CYTDK2_c0), EC 2.7.1.48
   Cytidine + GTP => CMP + H+ + GDP  (cytosol_0)
   Genes: fig|83333.1.peg.2042

104. CustomReaction (NTD4pp_c0), EC 3.1.3.5, 3.1.3.91
   H2O + CMP => Cytidine + Phosphate  (periplasm)
   Genes: fig|83333.1.peg.476 or fig|83333.1.peg.3965

105. CustomReaction (NTD5pp_c0), EC 3.1.3.35, 3.1.3.5, 3.1.3.89
   H2O + dTMP => Thymidine + Phosphate  (periplasm)
   Genes: fig|83333.1.peg.476 or fig|83333.1.peg.3965

106. CustomReaction (NTD6pp_c0), EC 3.1.3.5, 3.1.3.89
   dAMP + H2O => Deoxyadenosine + Phosphate  (periplasm)
   Genes: fig|83333.1.peg.476 or fig|83333.1.peg.3965

107. Adenosine 5 monophosphate phosphohydrolase (NTD7_c0), EC 3.1.3.5
   AMP + H2O => Adenosine + Phosphate  (cytosol_0)
   Genes: fig|83333.1.peg.2700

108. Adenosine aminohydrolase (ADA_c0), EC 3.5.4.4
   H2O + H+ + Adenosine => NH3 + Inosine  (cytosol_0)
   Genes: fig|83333.1.peg.1609

109. ATP adenosine 5 phosphotransferase (ADNK1_c0), EC 2.7.1.20
   ATP + Adenosine => AMP + ADP + H+  (cytosol_0)
   Genes: fig|83333.1.peg.470

110. CustomReaction (NTD7pp_c0), EC 3.1.3.5
   AMP + H2O => Adenosine + Phosphate  (periplasm)
   Genes: fig|83333.1.peg.476 or fig|83333.1.peg.3965

111. CustomReaction (NTD8pp_c0), EC 3.1.3.5, 3.1.3.89
   H2O + dGMP => Deoxyguanosine + Phosphate  (periplasm)
   Genes: fig|83333.1.peg.476 or fig|83333.1.peg.3965

112. CustomReaction (NTD9pp_c0), EC 3.1.3.5
   H2O + GMP => Guanosine + Phosphate  (periplasm)
   Genes: fig|83333.1.peg.476 or fig|83333.1.peg.3965

113. GTP phosphohydrolase vesicle releasing (NTP3_c0), EC 3.6.1.5
   H2O + GTP => H+ + Phosphate + GDP  (cytosol_0)
   Genes: fig|83333.1.peg.4074

114. CustomReaction (NTP3pp_c0), EC 3.6.1.15, 3.6.1.5, 3.6.5.1
   H2O + GTP => GDP + H+ + Phosphate  (periplasm)
   Genes: fig|83333.1.peg.965

115. Guanosine 5 triphosphate pyrophosphohydrolase (NTPP2_c0), EC 3.6.1.19
   H2O + GTP => GMP + PPi + H+  (cytosol_0)
   Genes: fig|83333.1.peg.100 or fig|83333.1.peg.2737

116. ATP pyrophosphohydrolase (NTPP6_c0), EC 3.6.1.8
   H2O + ATP => AMP + PPi + H+  (cytosol_0)
   Genes: fig|83333.1.peg.2737

117. Nucleoside triphosphate tripolyhydrolase (NTPTP2_c0), EC 3.1.5.1
   H2O + GTP => Guanosine + Triphosphate  (cytosol_0)
   Genes: fig|83333.1.peg.161

118. Ribonucleotide reductase ADP (RNDR1_c0), EC 1.17.4.1
   ADP + trdrd => trdox + dADP + H2O  (cytosol_0)
   Genes: (fig|83333.1.peg.2207 and fig|83333.1.peg.2208 and fig|83333.1.peg.2553) or (fig|83333.1.peg.2207 and fig|83333.1.peg.2208 and fig|83333.1.peg.3709)

119. ATP AMP phosphotransferase (DADK_c0), EC 2.7.4.3
   ATP + dAMP <=> dADP + ADP  (cytosol_0)
   Genes: fig|83333.1.peg.470

120. ATP nucleoside diphosphate phosphatransferase (NDPK8_c0), EC 2.7.4.6
   dADP + ATP <=> dATP + ADP  (cytosol_0)
   Genes: fig|83333.1.peg.470 or fig|83333.1.peg.2488

121. dATP amine hydrolysis spontaneous (DATPHs_c0)
   H2O + dATP + H+ => NH3 + dITP  (cytosol_0)
   Genes: unknown gene

122. nucleoside triphosphatase dITP (NTP11_c0), EC 3.6.1.15
   H2O + dITP => dIDP + H+ + Phosphate  (cytosol_0)
   Genes: fig|83333.1.peg.4302

123. 2 Deoxyinosine 5 triphosphate pyrophosphohydrolase (NTPP10_c0), EC 3.6.1.19
   H2O + dITP => PPi + H+ + dIMP  (cytosol_0)
   Genes: fig|83333.1.peg.2905

124. 5 nucleotidase dIMP (NTD12_c0), EC 3.1.3.5
   H2O + dIMP => Deoxyinosine + Phosphate  (cytosol_0)
   Genes: fig|83333.1.peg.2265 or fig|83333.1.peg.2700

125. Nucleoside triphosphate pyrophosphorylase datp (NTPP5_c0), EC 3.6.1.19, 3.6.1.9
   H2O + dATP => PPi + H+ + dAMP  (cytosol_0)
   Genes: fig|83333.1.peg.2737 or fig|83333.1.peg.1849

126. 2 Deoxyadenosine 5 monophosphate phosphohydrolase (NTD6_c0), EC 3.1.3.5
   H2O + dAMP => Phosphate + Deoxyadenosine  (cytosol_0)
   Genes: fig|83333.1.peg.2265 or fig|83333.1.peg.2700

127. Deoxyadenosine aminohydrolase (DADA_c0), EC 3.5.4.4
   H2O + H+ + Deoxyadenosine => NH3 + Deoxyinosine  (cytosol_0)
   Genes: fig|83333.1.peg.1609

128. ribonucleoside diphosphate reductase ADP glutaredoxin (RNDR1b_c0)
   ADP + glutaredoxin (reduced) => dADP + H2O + glutaredoxin (oxidized)  (cytosol_0)
   Genes: (fig|83333.1.peg.1049 and fig|83333.1.peg.2636 and fig|83333.1.peg.2637) or (fig|83333.1.peg.3546 and fig|83333.1.peg.2636 and fig|83333.1.peg.2637) or (fig|83333.1.peg.1640 and fig|83333.1.peg.2636 and fig|83333.1.peg.2637) or (fig|83333.1.peg.835 and fig|83333.1.peg.2636 and fig|83333.1.peg.2637)

129. Ribonucleotide reductase GDP (RNDR2_c0), EC 1.17.4.1
   trdrd + GDP => trdox + H2O + dGDP  (cytosol_0)
   Genes: (fig|83333.1.peg.2207 and fig|83333.1.peg.2208 and fig|83333.1.peg.3709) or (fig|83333.1.peg.2207 and fig|83333.1.peg.2208 and fig|83333.1.peg.2553)

130. ATP dGMP phosphotransferase (DGK1_c0), EC 2.7.4.8
   dGMP + ATP <=> dGDP + ADP  (cytosol_0)
   Genes: fig|83333.1.peg.3584

131. ATP nucleoside diphosphate phosphatransferase (NDPK5_c0), EC 2.7.4.6
   dGDP + ATP <=> dGTP + ADP  (cytosol_0)
   Genes: fig|83333.1.peg.470 or fig|83333.1.peg.2488

132. 2 Deoxyguanosine 5 triphosphate pyrophosphohydrolase (NTPP1_c0), EC 3.6.1.19
   H2O + dGTP => dGMP + PPi + H+  (cytosol_0)
   Genes: fig|83333.1.peg.100 or fig|83333.1.peg.2737

133. 2 Deoxyguanosine 5 monophosphate phosphohydrolase (NTD8_c0), EC 3.1.3.5
   dGMP + H2O => Deoxyguanosine + Phosphate  (cytosol_0)
   Genes: fig|83333.1.peg.2265 or fig|83333.1.peg.2700

134. dGTP triphosphohydrolase (NTPTP1_c0), EC 3.1.5.1
   H2O + dGTP => Triphosphate + Deoxyguanosine  (cytosol_0)
   Genes: fig|83333.1.peg.161

135. ribonucleoside diphosphate reductase GDP glutaredoxin (RNDR2b_c0)
   glutaredoxin (reduced) + GDP => H2O + dGDP + glutaredoxin (oxidized)  (cytosol_0)
   Genes: (fig|83333.1.peg.835 and fig|83333.1.peg.2636 and fig|83333.1.peg.2637) or (fig|83333.1.peg.3546 and fig|83333.1.peg.2636 and fig|83333.1.peg.2637) or (fig|83333.1.peg.1049 and fig|83333.1.peg.2636 and fig|83333.1.peg.2637) or (fig|83333.1.peg.1640 and fig|83333.1.peg.2636 and fig|83333.1.peg.2637)

136. 2 Deoxyuridine 5 diphosphate oxidized thioredoxin (RNDR4_c0), EC 1.17.4.1
   trdrd + UDP => trdox + H2O + dUDP  (cytosol_0)
   Genes: (fig|83333.1.peg.2207 and fig|83333.1.peg.2208 and fig|83333.1.peg.3709) or (fig|83333.1.peg.2207 and fig|83333.1.peg.2208 and fig|83333.1.peg.2553)

137. ribonucleoside diphosphate reductase UDP glutaredoxin (RNDR4b_c0)
   UDP + glutaredoxin (reduced) => H2O + dUDP + glutaredoxin (oxidized)  (cytosol_0)
   Genes: (fig|83333.1.peg.835 and fig|83333.1.peg.2636 and fig|83333.1.peg.2637) or (fig|83333.1.peg.1049 and fig|83333.1.peg.2636 and fig|83333.1.peg.2637) or (fig|83333.1.peg.3546 and fig|83333.1.peg.2636 and fig|83333.1.peg.2637) or (fig|83333.1.peg.1640 and fig|83333.1.peg.2636 and fig|83333.1.peg.2637)

138. CustomReaction (RNTR1c2_c0)
   2 flavodoxin (reduced) + ATP + 2 H+ => 2 Flavodoxin semi oxidized + H2O + dATP  (cytosol_0)
   Genes: (fig|83333.1.peg.674 and fig|83333.1.peg.3843 and fig|83333.1.peg.4148 and fig|83333.1.peg.4147) or (fig|83333.1.peg.2847 and fig|83333.1.peg.3843 and fig|83333.1.peg.4148 and fig|83333.1.peg.4147) or (fig|83333.1.peg.674 and fig|83333.1.peg.4148) or (fig|83333.1.peg.2847 and fig|83333.1.peg.4148)

139. CustomReaction (RNTR2c2_c0)
   2 flavodoxin (reduced) + 2 H+ + GTP => 2 Flavodoxin semi oxidized + H2O + dGTP  (cytosol_0)
   Genes: (fig|83333.1.peg.674 and fig|83333.1.peg.3843 and fig|83333.1.peg.4148 and fig|83333.1.peg.4147) or (fig|83333.1.peg.2847 and fig|83333.1.peg.3843 and fig|83333.1.peg.4148 and fig|83333.1.peg.4147) or (fig|83333.1.peg.674 and fig|83333.1.peg.4148) or (fig|83333.1.peg.2847 and fig|83333.1.peg.4148)

Genes: fig|83333.1.peg.4123, fig|83333.1.peg.997, fig|83333.1.peg.1609, fig|83333.1.peg.3602, fig|83333.1.peg.470, fig|83333.1.peg.3731, fig|83333.1.peg.3332, fig|83333.1.peg.2981, fig|83333.1.peg.465, fig|83333.1.peg.1959, fig|83333.1.peg.50, fig|83333.1.peg.4041, fig|83333.1.peg.334, fig|83333.1.peg.2118, fig|83333.1.peg.2042, fig|83333.1.peg.895, fig|83333.1.peg.2041, fig|83333.1.peg.3584, fig|83333.1.peg.1083, fig|83333.1.peg.2122, fig|83333.1.peg.2121, fig|83333.1.peg.1225, fig|83333.1.peg.4290, fig|83333.1.peg.4292, fig|83333.1.peg.3576, fig|83333.1.peg.2224, fig|83333.1.peg.473, fig|83333.1.peg.2835, fig|83333.1.peg.233, fig|83333.1.peg.125, fig|83333.1.peg.2818, fig|83333.1.peg.2819, fig|83333.1.peg.2820, fig|83333.1.peg.30, fig|83333.1.peg.996, fig|83333.1.peg.1527, fig|83333.1.peg.2488, fig|83333.1.peg.640, fig|83333.1.peg.2265, fig|83333.1.peg.2700, fig|83333.1.peg.4282, fig|83333.1.peg.476, fig|83333.1.peg.3965, fig|83333.1.peg.4074, fig|83333.1.peg.4302, fig|83333.1.peg.965, fig|83333.1.peg.100, fig|83333.1.peg.2737, fig|83333.1.peg.2905, fig|83333.1.peg.1742, fig|83333.1.peg.1849, fig|83333.1.peg.161, fig|83333.1.peg.1476, fig|83333.1.peg.998, fig|83333.1.peg.2374, fig|83333.1.peg.3758, fig|83333.1.peg.1000, fig|83333.1.peg.995, fig|83333.1.peg.2207, fig|83333.1.peg.2208, fig|83333.1.peg.2553, fig|83333.1.peg.3709, fig|83333.1.peg.1049, fig|83333.1.peg.2636, fig|83333.1.peg.2637, fig|83333.1.peg.3546, fig|83333.1.peg.1640, fig|83333.1.peg.835, fig|83333.1.peg.674, fig|83333.1.peg.3843, fig|83333.1.peg.4148, fig|83333.1.peg.4147, fig|83333.1.peg.2847, fig|83333.1.peg.2780, fig|83333.1.peg.171, fig|83333.1.peg.2467, fig|83333.1.peg.999